Ubiquinone and other terpenoid-quinone biosynthesis in Lactiplantibacillus plantarum
Subsystem of Lactobacillus plantarum strain Nizo2484 (Tjmoutinho/Lactobacillus), a genome-scale metabolic model of Lactiplantibacillus plantarum. It holds 7 reactions and 8 genes.
The model file names no subsystems; reactions are grouped by the subsystem or pathway that their identifiers have in BiGG, VMH, KEGG or MetaCyc, so a group may be only a fragment of its pathway.

1. L-Tyrosine:2-oxoglutarate aminotransferase, EC 2.6.1.1, 2.6.1.5, 2.6.1.57
   2-Oxoglutarate + L-Tyrosine <-> L-Glutamate + p-hydroxyphenylpyruvate  (cytosol)
   Genes: (1590_._203_._peg_._1885 or 1590_._203_._peg_._2124 or 1590_._203_._peg_._3055 or 1590_._203_._peg_._3056 or 1590_._203_._peg_._343 or 1590_._203_._peg_._639 or 1590_._203_._peg_._641) or 1590_._203_._peg_._3160

2. rxn03397_c, EC 2.1.1.201
   S-Adenosyl-L-methionine + 2-Octaprenyl-6-methoxy-1,4-benzoquinone -> S-Adenosyl-homocysteine + H+ + 2-Octaprenyl-3-methyl-6-methoxy-1,4-benzoquinone  (cytosol)

3. 2-Octaprenyl-3-methyl-6-methoxy-1,4-benzoquinone ,NADPH2:oxygen oxidoreductase, EC 1.14.13.-
   NADPH + O2 + H+ + 2-Octaprenyl-3-methyl-6-methoxy-1,4-benzoquinone -> H2O + NADP + 2-Octaprenyl-3-methyl-5-hydroxy-6-methoxy-1,4-benzoquinone  (cytosol)

4. 3-demethylubiquinone-9 3-o-methyltransferase, EC 2.1.1.64
   S-Adenosyl-L-methionine + 2-Octaprenyl-3-methyl-5-hydroxy-6-methoxy-1,4-benzoquinone -> S-Adenosyl-homocysteine + H+ + Ubiquinone-8  (cytosol)

5. all-trans-octaprenyl-diphosphate:4-hydroxybenzoate 3-octaprenyltransferase, EC 2.5.1.-, 2.5.1.39
   4-Hydroxybenzoate + Farnesylfarnesylgeraniol -> PPi + H+ + 3-Octaprenyl-4-hydroxybenzoate  (cytosol)

6. 3-octaprenyl-4-hydroxybenzoate carboxy-lyase, EC 4.1.1.-
   H+ + 3-Octaprenyl-4-hydroxybenzoate -> CO2 + 2-Octaprenylphenol  (cytosol)

7. S-adenosyl-L-methionine:3-(all-trans-octaprenyl)benzene-1,2-diol 2-O-methyltransferase, EC 2.1.1.222
   S-Adenosyl-L-methionine + 2-Octaprenyl-6-hydroxyphenol -> S-Adenosyl-homocysteine + H+ + 2-Octaprenyl-6-methoxyphenol  (cytosol)

Genes: 1590_._203_._peg_._1885, 1590_._203_._peg_._2124, 1590_._203_._peg_._3055, 1590_._203_._peg_._3056, 1590_._203_._peg_._343, 1590_._203_._peg_._639, 1590_._203_._peg_._641, 1590_._203_._peg_._3160